One subsystem of Pelethosoma_sp944332155_corn_gapFilled_adapted (ParkinsonLab/Chicken_microbiome), a genome-scale metabolic model of an organism or community that the file does not name: 5 reactions and 1 gene.

1. (3R)-3-Hydroxybutanoyl-[acyl-carrier-protein] hydro-lyase, EC 2.3.1.85, 2.3.1.86
   D-3-Hydroxyhexanoyl-[acp] <=> H2O + (2E)-Hexenoyl-[acp]  (cytosol)
   Genes: k141_42_3164_1737

2. (3R)-3-Hydroxypalmitoyl-[acyl-carrier-protein] hydro-lyase, EC 2.3.1.85, 2.3.1.86
   R-3-hydroxypalmitoyl-acyl-carrierprotein- <=> H2O + (2E)-Hexadecenoyl-[acp]  (cytosol)
   Genes: k141_42_3164_1737

3. (3R)-3-Hydroxybutanoyl-[acyl-carrier-protein] hydro-lyase, EC 2.3.1.85, 2.3.1.86
   (R)-3-Hydroxydecanoyl-[acyl-carrier protein] <=> H2O + (2E)-Decenoyl-[acp]  (cytosol)
   Genes: k141_42_3164_1737

4. (3R)-3-Hydroxybutanoyl-[acyl-carrier-protein] hydro-lyase, EC 2.3.1.85, 2.3.1.86
   (R)-3-Hydroxyoctanoyl-[acyl-carrier protein] => H2O + (2E)-Octenoyl-[acp]  (cytosol)
   Genes: k141_42_3164_1737

5. (3R)-3-Hydroxypalmitoyl-[acyl-carrier-protein] hydro-lyase, EC 2.3.1.85, 2.3.1.86
   HMA <=> H2O + (2E)-Tetradecenoyl-[acp]  (cytosol)
   Genes: k141_42_3164_1737

Subsystem: PWY-8427